reference_database_800 (csiro/PLUM): ATP-driven transport
Organism: Pseudomonas aeruginosa PAO1
5 reactions and 17 genes.
The model file names no subsystems; reactions are grouped by the subsystem or pathway that their identifiers have in BiGG, VMH, KEGG or MetaCyc, so a group may be only a fragment of its pathway.

- L-Arginine [extracellular space] + ATP [cytosol] + H2O [cytosol] → L-Arginine [cytosol] + ADP [cytosol] + H+ [cytosol] + Phosphate [cytosol]. L-arginine transport via ABC system (EC 3.6.3.21), encoded by (aotJ and aotM and aotP and aotQ) or (PA1256 and PA1257 and PA1258 and PA1260) or (PA5152 and PA5153 and PA5154 and PA5155).
- L-Asparagine [extracellular space] + ATP [cytosol] + H2O [cytosol] → L-Asparagine [cytosol] + ADP [cytosol] + H+ [cytosol] + Phosphate [cytosol]. L-asparagine transport via ABC system, encoded by PA3858.
- L-Lysine [extracellular space] + ATP [cytosol] + H2O [cytosol] → L-Lysine [cytosol] + ADP [cytosol] + H+ [cytosol] + Phosphate [cytosol]. L-lysine transport via ABC system (EC 3.6.3.21), encoded by (PA1256 and PA1257 and PA1258 and PA1260) or ((PA1256 or PA5074) and PA1260 and PA1257 and PA1258).
- Nitrate [extracellular space] + ATP [cytosol] + H2O [cytosol] → Nitrate [cytosol] + ADP [cytosol] + H+ [cytosol] + Phosphate [cytosol]. nitrate transport via ABC system, encoded by PA2328 and PA2327 and PA2329.
- L-Serine [extracellular space] + ATP [cytosol] + H2O [cytosol] → ADP [cytosol] + H+ [cytosol] + Phosphate [cytosol] + L-Serine [cytosol]. L-Serine transport via ABC system, no gene assigned.

Genes: aotJ, aotM, aotP, aotQ, PA1256, PA1257, PA1258, PA1260, PA5152, PA5153, PA5154, PA5155, PA3858, PA5074, PA2328, PA2327, PA2329